Unassigned in Psychrobacter cryohalolentis
Subsystem of Psychrobacter_cryohalolentis_S24_bc20_testmultiplegenomes (TheMEMOLab/SalmonMicrobialGenomeAtlas_SMGA), a genome-scale metabolic model of Psychrobacter cryohalolentis. It holds 4 reactions and 5 genes.

reaction | equation | compartment | EC | gene rule | PMID
r0220: Propinol Adenylate:Coa Ligase (AMP-Forming) Ec:6.2.1.17 Ec:6.2.1.1 | Propinol adenylate + CoA ⇌ AMP + H+ + Propanoyl-CoA | cytosol | - | Psychrobacter_cryohalolentis_S24_bc20__testmultiplegenomes.RAST.CDS.216 | -
r0339: ATP:(R)-Glycerate 3-Phosphotransferase Ec:2.7.1.31 | ATP + D-glycerate → 3-Phospho-D-glycerate + ADP + H+ | cytosol | - | Psychrobacter_cryohalolentis_S24_bc20__testmultiplegenomes.RAST.CDS.1141 | -
r0422: Isocitrate:NADP+ Oxidoreductase (Decarboxylating) Ec:1.1.1.42 | Isocitrate + NADP+ ⇌ oxalatosuccinate(3-) + H+ + NADPH | cytosol | 1.1.1.42 | Psychrobacter_cryohalolentis_S24_bc20__testmultiplegenomes.RAST.CDS.348 or Psychrobacter_cryohalolentis_S24_bc20__testmultiplegenomes.RAST.CDS.350 or Psychrobacter_cryohalolentis_S24_bc20__testmultiplegenomes.RAST.CDS.349 | -
r0082: Oxalosuccinate:NADP+ Oxidoreductase (Decarboxylating) Ec:1.1.1.42 | oxalatosuccinate(3-) + H+ → 2-Oxoglutarate + CO2 | cytosol | 1.1.1.42 | Psychrobacter_cryohalolentis_S24_bc20__testmultiplegenomes.RAST.CDS.350 or Psychrobacter_cryohalolentis_S24_bc20__testmultiplegenomes.RAST.CDS.348 or Psychrobacter_cryohalolentis_S24_bc20__testmultiplegenomes.RAST.CDS.349 | -

Genes: Psychrobacter_cryohalolentis_S24_bc20__testmultiplegenomes.RAST.CDS.350, Psychrobacter_cryohalolentis_S24_bc20__testmultiplegenomes.RAST.CDS.348, Psychrobacter_cryohalolentis_S24_bc20__testmultiplegenomes.RAST.CDS.349, Psychrobacter_cryohalolentis_S24_bc20__testmultiplegenomes.RAST.CDS.216, Psychrobacter_cryohalolentis_S24_bc20__testmultiplegenomes.RAST.CDS.1141